blankName (saracardoso/Metabolic_Models): Miscellaneous
Organism: Homo sapiens
53 reactions and 68 genes.

1. MAR05407, EC 4.2.1.1
   CO2 + H2O -> carbonate  (extracellular)
   Genes: CA12 or CA2 or CA9 or CA14 or CA6 or CA1 or NAE1 or CA3 or CA4 or CA7 or CA5B or CA5A or CA8 or CA13
   Evidence: PMID 10938543, 11493685, 12713833, 12747791, 14640555, 17259996, 17504134, 17826101, 7011879, 7672338 Closed in the default model.

2. MAR05409
   carbonate -> H+ + HCO3-  (extracellular) Closed in the default model.

3. MAR03955, EC 4.2.1.1
   CO2 + H2O -> H+ + HCO3-  (cytosol)
   Genes: CA12 or CA2 or CA9 or CA14 or CA6 or CA1 or NAE1 or CA3 or CA4 or CA7 or CA5B or CA5A or CA8 or CA13

4. MAR08749
   H+ + HCO3- -> carbonate  (cytosol) Closed in the default model.

5. MAR03984, EC 1.11.1.6
   2 H2O2 -> 2 H2O + O2  (peroxisome)
   Genes: CAT or ABTB2
   Evidence: PMID 12054464, 1657986

6. MAR04201, EC 1.11.1.6, 1.11.1.7
   H2O2 + methanol -> formaldehyde + 2 H2O  (cytosol)
   Genes: PRDX6 or EPX or CAT or PXDN or PXDNL or LPO
   Evidence: PMID 12054464 Closed in the default model.

7. MAR04202, EC 1.1.1.244
   methanol + NAD+ -> formaldehyde + H+ + NADH  (cytosol)
   Genes: ADHFE1 or ADH6 or PTGR3 or ADH1A or ADH7 or ADH1B or ADH5 or ADH4 or ADH1C Closed in the default model.

8. MAR05127
   NH4+ -> H+ + NH3  (cytosol) Closed in the default model.

9. MAR05128
   NH4+ -> H+ + NH3  (extracellular) Closed in the default model.

10. MAR05363, EC 3.6.1.25
   H2O + triphosphate -> H+ + Pi + PPi  (cytosol)
   Evidence: PMID 11278456

11. MAR05406, EC 4.2.1.1
   CO2 + H2O -> carbonate  (cytosol)
   Genes: CA12 or CA2 or CA9 or CA14 or CA6 or CA1 or NAE1 or CA3 or CA4 or CA7 or CA5B or CA5A or CA8 or CA13
   Evidence: PMID 10938543, 11493685, 12713833, 12747791, 14640555, 17259996, 17504134, 17826101, 7011879, 7672338 Closed in the default model.

12. MAR07794
   H2O + PPi -> H+ + 2 Pi  (nucleus)
   Genes: LHPP or PPA2 or PRUNE1 or PPA1

13. MAR08617
   H2O + triphosphate -> H+ + Pi + PPi  (mitochondria)

14. MAR08750
   H+ + HCO3- -> carbonate  (mitochondria) Closed in the default model.

15. MAR08751, EC 4.2.1.1
   CO2 + H2O -> carbonate  (mitochondria)
   Genes: CA5B or CA5A Closed in the default model.

16. MAR08752, EC 1.11.1.7, 1.11.1.8, 1.11.2.2
   H2O2 + methanol -> formaldehyde + 2 H2O  (lysosome)
   Genes: MPO or TPO or PRDX6 or EPX or LPO Closed in the default model.

17. Thioredoxin (Ubiquinone 10) Reductase (NADPH) (MAR01801), EC 1.8.1.9
   H+ + NADPH + ubiquinone -> NADP+ + ubiquinol  (cytosol)
   Genes: TXNRD1
   Evidence: PMID 12435734, 8577704, 8999974 Closed in the default model.

18. Thioredoxin (Ubiquinone 10) Reductase (NADH) (MAR01808), EC 1.8.1.9
   H+ + NADH + ubiquinone -> NAD+ + ubiquinol  (cytosol)
   Genes: TXNRD1
   Evidence: PMID 12435734, 8577704, 8999974 Closed in the default model.

19. Steroyl Coenzyme A, Hydrogen-Donor:Oxygen Oxidoreductase Polyunsaturated Fatty Acid Biosynthesis (MAR02126), EC 1.14.19.1
   2 ferrocytochrome B5 + 2 H+ + O2 + palmitoyl-CoA -> 2 ferricytochrome B5 + 2 H2O + palmitoleoyl-CoA  (cytosol)
   Genes: SCD or SCD5
   Evidence: PMID 15907797, 17530838, 18286258 Closed in the default model.

20. Steroyl Coenzyme A, Hydrogen-Donor:Oxygen Oxidoreductase Polyunsaturated Fatty Acid Biosynthesis (MAR02128), EC 1.14.19.1
   2 ferrocytochrome B5 + 2 H+ + O2 + stearoyl-CoA -> 2 ferricytochrome B5 + 2 H2O + oleoyl-CoA  (cytosol)
   Genes: SCD or SCD5
   Evidence: PMID 15907797, 17530838, 18286258 Closed in the default model.

21. 2-Amino-4-Hydroxy-6- (Erythro-1, 2, 3-Trihydroxypropyl) Dihydropteridine Triphosphate Phosphohydrolase (Alkaline Optimum) (MAR02186), EC 3.1.3.1
   3 H2O + 6-[(1S,2R)-1,2-dihydroxy-3-triphosphooxypropyl]-7,8-dihydropterin -> dihydroneopterin + 2 H+ + 3 Pi  (extracellular)
   Genes: ALPL
   Evidence: PMID 1730777 Closed in the default model.

22. 3, 4-Dihydroxymandelaldehyde:NAD+ Oxidoreductase Tyrosine Metabolism (MAR02188), EC 1.2.1.5
   H2O + NAD+ + 3,4-dihydroxymandelaldehyde -> 2 H+ + NADH + 3,4-dihydroxymandelate  (mitochondria)
   Genes: ALDH3B1 or ALDH3A1 or ALDH3B2 or ALDH1A3
   Evidence: PMID 10424772, 11958479, 3466164 Closed in the default model.

23. 3, 4-Dihydroxymandelaldehyde:NADP+ Oxidoreductase Tyrosine Metabolism (MAR02189), EC 1.2.1.5
   H2O + NADP+ + 3,4-dihydroxymandelaldehyde -> 2 H+ + NADPH + 3,4-dihydroxymandelate  (mitochondria)
   Genes: ALDH3B1 or ALDH3A1 or ALDH3B2 or ALDH1A3
   Evidence: PMID 11790142, 12604221 Closed in the default model.

24. 3-Methoxy-4-Hydroxyphenylacetaldehyde:NAD+ Oxidoreductase Tyrosine Metabolism (MAR02192), EC 1.2.1.5
   H2O + NAD+ + 3-methoxy-4-hydroxyphenylacetaldehyde -> 2 H+ + NADH + homovanillate  (mitochondria)
   Genes: ALDH3B1 or ALDH3A1 or ALDH3B2 or ALDH1A3
   Evidence: PMID 17379813, 18621017 Closed in the default model.

25. 3-Methoxy-4-Hydroxyphenylacetaldehyde:NADP+ Oxidoreductase Tyrosine Metabolism (MAR02195), EC 1.2.1.5
   H2O + NADP+ + 3-methoxy-4-hydroxyphenylacetaldehyde -> 2 H+ + NADPH + homovanillate  (mitochondria)
   Genes: ALDH3B1 or ALDH3A1 or ALDH3B2 or ALDH1A3
   Evidence: PMID 1898068 Closed in the default model.

26. 3-Methoxy-4-Hydroxyphenylglycolaldehyde:NAD+ Oxidoreductase Tyrosine Metabolism (MAR02196), EC 1.2.1.5
   H2O + NAD+ + 3-methoxy-4-hydroxyphenylglycolaldehyde -> 2 H+ + NADH + vanillylmandelate  (mitochondria)
   Genes: ALDH3B1 or ALDH3A1 or ALDH3B2 or ALDH1A3
   Evidence: PMID 17379813, 18621017 Closed in the default model.

27. 3-Methoxy-4-Hydroxyphenylglycolaldehyde:NADP+ Oxidoreductase Tyrosine Metabolism (MAR02197), EC 1.2.1.5
   H2O + NADP+ + 3-methoxy-4-hydroxyphenylglycolaldehyde -> 2 H+ + NADPH + vanillylmandelate  (mitochondria)
   Genes: ALDH3B1 or ALDH3A1 or ALDH3B2 or ALDH1A3
   Evidence: PMID 17379813, 18621017 Closed in the default model.

28. Uroporphyrinogen I Carboxy-Lyase (MAR02198), EC 4.1.1.37
   4 H+ + uroporphyrinogen I <-> 4 CO2 + coproporphyrinogen I  (extracellular)
   Genes: UROD
   Evidence: PMID 17360334

29. Sterol O-Acyltransferase (MAR02306), EC 2.3.1.26
   cholesterol + (2E)-hexadecenoyl-CoA -> cholesterol-ester-palmn + CoA  (endoplasmic reticulum)
   Genes: SOAT1 or SOAT2
   Evidence: PMID 2760547, 7822296, 9242919

30. Glycerol-3-Phosphate 1-O-Acyltransferase (MAR02308), EC 2.3.1.15
   sn-glycerol-3-phosphate + (2E)-hexadecenoyl-CoA -> 1-acylglycerol-3P-palmn + CoA  (cytosol)
   Genes: GPAT3 or GPAT4
   Evidence: PMID 12573444, 17170135, 17389595

31. D-Galactosyl-N-Acetyl-D-Galactosaminyl- (N-Acetylneuraminyl)-D- Galactosyl-D-Glucosylceramide Galactohydrolase (MAR02341), EC 3.2.1.23
   H2O + GM1 -> galactose + GM2  (extracellular)
   Genes: GLB1
   Evidence: PMID 12133002, 4475632, 5810070

32. Acyl-CoA Oxidase (MAR02366), EC 1.3.3.6
   butyryl-CoA + ubiquinone -> crotonyl-CoA + ubiquinol  (mitochondria)
   Genes: ACOX3 or ACOX1
   Evidence: PMID 17603022, 1774065, 3597357, 6240978, 7876265

33. Long-Chain-Acyl Coenzyme A Dehydrogenase (MAR02375), EC 2.3.1.86
   gamma-linolenoyl-CoA + 4 H+ + 2 malonyl-CoA + 2 NADPH + 2 O2 -> 4 CO2 + 2 CoA + dihomo-gamma-linolenoyl-CoA + 2 H2O + 2 NADP+  (endoplasmic reticulum) Closed in the default model.

34. Dihydrolipoyl Dehydrogenase (MAR02529), EC 1.8.1.4
   H+ + H2O2 + thiocyanate -> H2O + hypothiocyanite  (extracellular)
   Genes: LPO
   Evidence: PMID 11013238, 9665099 Closed in the default model.

35. RE0936E (MAR02639)
   H2O + beta-casomorphin -> isoleucine + beta-casomorphin (1-6)  (extracellular)
   Genes: ACE2
   Evidence: PMID 10969042, 11815627 Closed in the default model.

36. RE0937E (MAR02641), EC 3.1.6.2
   H2O + neocasomorphin -> isoleucine + neocasomorphin (1-5)  (extracellular)
   Genes: ACE2
   Evidence: PMID 10969042, 11815627 Closed in the default model.

37. RE0938E (MAR02643)
   H2O + apelin-13 -> phenylalanine + apelin-(1-12)  (extracellular)
   Genes: ACE2
   Evidence: PMID 10969042, 11384769, 11815627 Closed in the default model.

38. Peroxidase (MAR02647), EC 1.11.1.7
   3 H2O2 + 2 Cyanosulfurous Acid Anion -> 6 H+ + 2 H2O + 2 sulfite + 2 Cyanate  (extracellular)
   Genes: LPO
   Evidence: PMID 11013238

39. 2',3'-Cyclic-Nucleotide 3'-Phosphodiesterase (MAR02958), EC 3.1.4.37
   H2O + 2,3-cyclic-UMP <-> H+ + 3-UMP  (extracellular)
   Genes: CNP
   Evidence: PMID 12225906

40. Chymase (MAR03042), EC 3.4.21.39
   2 H2O + kinetensin -> leucine + phenylalanine + kinetensin 1-7  (extracellular)
   Genes: CMA1
   Evidence: PMID 1800960 Closed in the default model.

41. Carboxypeptidase A (MAR03043), EC 3.4.17.1
   H2O + kinetensin -> leucine + kinetensin 1-8  (extracellular)
   Genes: CPA1 or CPA2 or CPA5 or CPA6
   Evidence: PMID 1800960 Closed in the default model.

42. Carboxypeptidase A (MAR03045), EC 3.4.17.1
   H2O + neuromedin N -> leucine + neuromedin N(1-4)  (extracellular)
   Genes: CPA1 or CPA2 or CPA5 or CPA6
   Evidence: PMID 1309362 Closed in the default model.

43. Peptidyl-Dipeptidase A (MAR03127), EC 3.4.15.1
   H2O + N-acetyl-seryl-aspartyl-lysyl-proline -> N-acetyl-seryl-aspartate + lysyl-proline  (extracellular)
   Genes: ACE2 or ACE
   Evidence: PMID 11244003 Closed in the default model.

44. Peroxidase (MAR03140), EC 1.11.1.7
   chloride + H+ + H2O2 <-> H2O + hypochlorite  (extracellular)
   Genes: LPO
   Evidence: PMID 10753880

45. Peroxidase (MAR03147), EC 1.11.1.7
   H+ + nitrite + hypochlorite <-> H2O + nitryl-chloride  (extracellular)
   Genes: LPO
   Evidence: PMID 9450756

46. Beta-Glucuronidase (MAR03162), EC 3.2.1.31
   H2O + gamma-CEHC-glucuronide <-> H+ + glucuronate + gamma-carboxyethyl-hydroxychroman  (extracellular)
   Genes: KL
   Evidence: PMID 10191290

47. Beta-Glucuronidase (MAR03826), EC 3.2.1.31
   H2O + alpha-CEHC-glucuronide -> H+ + glucuronate + 3-carboxy-alpha-chromanol  (extracellular)
   Genes: KL
   Evidence: PMID 10191290, 10690708, 11087858, 11818531 Closed in the default model.

48. P-Cresol Sulfate Formation from P-Cresol (MAR10460)
   PAPS + P-Cresol -> PAP + P-Cresol Sulfate  (cytosol)
   Genes: SULT1A1
   Evidence: PMID 19667173, 22306194 Closed in the default model.

49. Oxaloacetate Decarboxylase (MAR11430)
   H+ + OAA -> CO2 + pyruvate  (cytosol) Closed in the default model.

50. Transport of De-Fuc Form of Pa6, Lysosomal (MAR12126)
   de-Fuc form of PA6 (wo peptide linkage) [cytosol] -> de-Fuc form of PA6 (wo peptide linkage) [lysosome] Closed in the default model.

51. 2-Deoxyuridine 5-Diphosphate:Oxidized-Thioredoxin 2-Oxidoreductase (MAR02352), EC 1.17.4.1
   dADP + H2O + oxidized thioredoxin -> ADP + thioredoxin  (mitochondria)
   Genes: (RRM2B and TXN2 and RRM1 and RRM2) or (RRM2B and TXN and RRM1 and RRM2)
   Evidence: PMID 5553404, 5671058

52. NADPH:Oxidized-Thioredoxin Oxidoreductase (MAR02358), EC 1.8.1.9
   NADP+ + thioredoxin -> H+ + NADPH + oxidized thioredoxin  (mitochondria)
   Genes: TXNRD2 or TXNRD1
   Evidence: PMID 5553404, 5671058

53. 2-Deoxyuridine 5-Diphosphate:Oxidized-Thioredoxin 2-Oxidoreductase (MAR02357), EC 1.17.4.1
   dGDP + H2O + oxidized thioredoxin -> GDP + thioredoxin  (mitochondria)
   Genes: (RRM2B and TXN2 and RRM1 and RRM2) or (RRM2B and TXN and RRM1 and RRM2)
   Evidence: PMID 5553404, 5671058